Path2Models BMID000000140452: Sphingolipid metabolism
Organism: Salmonella agona (strain SL483)
3 reactions and 2 genes.
The model assigns no subsystems; reactions are grouped by the KEGG pathway of their KEGG reaction, so a group may be only a fragment of its pathway. Arrows are two-way because the pipeline did not curate directions.

1. Digalactosylceramide galactohydrolase, EC 3.2.1.22
   H2O + lactosyl-N-acylsphingosine <=> D-galactosyl-N-acylsphingosine + D-galactopyranose  (intracellular)
   Genes: SeAg_B4562

2. D-Glucosyl-N-acylsphingosine glucohydrolase, EC 3.2.1.45, 3.2.1.62
   H2O + beta-D-glucosyl-(1<->1)-ceramide <=> N-acylsphingosine + D-glucopyranose  (intracellular)
   Genes: SeAg_B4708

3. UDP-glucose:N-acylsphingosine D-glucosyltransferase, EC 2.4.1.80
   H(+) + UDP + beta-D-glucosyl-(1<->1)-ceramide <=> N-acylsphingosine + UDP-D-glucose(2-)  (intracellular)
   Genes: SeAg_B4708

Genes: SeAg_B4562, SeAg_B4708